# D-Amino acid metabolism - Microbulbifer sp. GL-2
KEGG pathway micz00470
Organism: Microbulbifer sp. GL-2 (Prokaryotes > Bacteria > other Gammaproteobacteria > Microbulbifer)
Genes are placed on KEGG's reference pathway by orthology. The organism may not use every step.
Class: Metabolism > Metabolism of other amino acids

Reactions:
  L-Arginine <=> D-Arginine (R00567, EC 5.1.1.10). Catalysed by amino-acid racemase: ygeA_1 (GL2_03530), ygeA_2 (GL2_06600).
  L-Alanine <=> D-Alanine (R00401, EC 5.1.1.1). Catalysed by alanine racemase: alr (GL2_08830).
  D-Alanine => D-Alanyl-D-alanine. ATP + 2 D-Alanine <=> ADP + Orthophosphate + D-Alanyl-D-alanine (R01150, EC 6.3.2.4). Catalysed by D-alanine-D-alanine ligase: ddl (GL2_19620).
  L-Glutamine <=> D-Glutamine (R00579, EC 5.1.1.10). Catalysed by amino-acid racemase: ygeA_1, ygeA_2.
  D-Glutamate => UDP-N-acetylmuramoyl-L-alanyl-D-glutamate. ATP + UDP-N-acetylmuramoyl-L-alanine + D-Glutamate <=> ADP + Orthophosphate + UDP-N-acetylmuramoyl-L-alanyl-D-glutamate (R02783, EC 6.3.2.9). Catalysed by UDP-N-acetylmuramoylalanine--D-glutamate ligase: murD (GL2_24020).
  N-Acetyl-D-glutamate <=> N-Acetyl-L-glutamate (R13097, EC 5.1.1.25). Catalysed by L-Ala-D/L-Glu epimerase / N-acetyl-D-glutamate racemase: ycjG (GL2_00380).
  L-Glutamate <=> D-Glutamate (R00260, EC 5.1.1.3). Catalysed by glutamate racemase: murI (GL2_33330).
  L-Serine <=> D-Serine (R00589, EC 5.1.1.10). Catalysed by amino-acid racemase: ygeA_1, ygeA_2.
  L-Ornithine <=> D-Ornithine (R00672, EC 5.1.1.10). Catalysed by amino-acid racemase: ygeA_1, ygeA_2.
  L-Cysteine <=> D-Cysteine (R00903, EC 5.1.1.10). Catalysed by amino-acid racemase: ygeA_1, ygeA_2.
  D-Cysteine => Pyruvate. D-Cysteine + H2O <=> Hydrogen sulfide + Ammonia + Pyruvate (R01874, EC 4.4.1.15). Catalysed by D-cysteine desulfhydrase: GL2_38210, GL2_39750.
  LL-2,6-Diaminoheptanedioate <=> meso-2,6-Diaminoheptanedioate (R02735, EC 5.1.1.7). Catalysed by diaminopimelate epimerase: dapF (GL2_11620).
  meso-2,6-Diaminoheptanedioate => L-Lysine. meso-2,6-Diaminoheptanedioate <=> L-Lysine + CO2 (R00451, EC 4.1.1.20). Catalysed by diaminopimelate decarboxylase: GL2_31460, lysA (GL2_11610).
  L-Lysine <=> D-Lysine (R00460, EC 5.1.1.10). Catalysed by amino-acid racemase: ygeA_1, ygeA_2.
